Glutathione metabolism in Homo sapiens
Subsystem of blankName (saracardoso/Metabolic_Models), a genome-scale metabolic model of Homo sapiens. It holds 17 reactions and 33 genes.

reaction | equation | compartment | EC | gene rule | PMID
MAR03933 | formylglutathione + H+ + NADH <-> hydroxymethylglutathione + NAD+ | cytosol | 1.1.1.284 | ADH5 | 18288723
MAR03937 | formylglutathione + H2O -> formate + GSH + H+ | cytosol | 3.1.2.12 | ESD | 18288723
MAR04116 | 2 GSH + H2O2 -> GSSG + 2 H2O | cytosol | 1.11.1.9, 1.11.1.15 | GPX7 or PRDX1 or PRDX6 or PRDX5 or GPX8 or PRDX3 or GPX4 or PRDX2 or GPX2 or GPX6 or GPX3 or GPX5 or GPX1 | 12427732, 2229017, 25178, 28781, 4209402, 6882790, 7437054 Closed in the default model.
MAR03868 | GSSG + H+ + NADH -> 2 GSH + NAD+ | cytosol | 1.8.1.7 | GSR | 10781871, 12821209, 237878, 31912, 4380255, 8981046, 9621574
MAR04175 | GSH + H2O -> cys-gly + glutamate | cytosol | 2.3.2.2, 3.4.11.4 | GGT5 or GGT1 or GGTLC2 or GGT7 or GGT2P or GGT6 or GGTLC3 | 1968061, 3511062 Closed in the default model.
MAR04328 | cys-gly + H2O -> cysteine + glycine | cytosol | 3.4.11.1, 3.4.11.2 | LAP3 or NPEPPS or ANPEP | 16189153, 9751082 Closed in the default model.
MAR04324 | ATP + cysteine + glutamate -> ADP + gamma-glutamyl-cysteine + H+ + Pi | cytosol | 6.3.2.2 | GCLC and GCLM | 10218110, 10978506
MAR04326 | ATP + gamma-glutamyl-cysteine + glycine -> ADP + GSH + H+ + Pi | cytosol | 6.3.2.3 | GSS | 10978506, 11080313, 2888673
MAR08769 | alanine [cytosol] + GSH [cytosol] -> (5-L-glutamyl)-L-amino acid [extracellular] + cys-gly [extracellular] | several | 2.3.2.2 | GGT5 or GGT1 or GGTLC2 or GGT7 or GGT2P or GGTLC1 or GGT6 | -
MAR08770 | (5-L-glutamyl)-L-amino acid [extracellular] -> 5-oxoproline [cytosol] + alanine [cytosol] | several | 2.3.2.4 | GGCT or GGACT | -
MAR03889 | 5-oxoproline + ATP + 2 H2O -> ADP + glutamate + H+ + Pi | cytosol | 3.5.2.9 | OPLAH | 10078874, 9516961 Closed in the default model.
MAR04329 | cys-gly + H2O -> cysteine + glycine | extracellular | 3.4.11.1, 3.4.11.2 | LAP3 or NPEPPS or ANPEP | 16189153, 9751082 Closed in the default model.
MAR04708 | gamma-glutamyl-cysteine -> 5-oxoproline + cysteine | cytosol | 2.3.2.4 | GGCT or GGACT | 6137189 Closed in the default model.
MAR04120 | 2 GSH + H2O2 -> GSSG + 2 H2O | extracellular | 1.11.1.9, 1.11.1.15 | GPX7 or PRDX1 or PRDX6 or PRDX5 or GPX8 or PRDX3 or GPX4 or PRDX2 or GPX2 or GPX6 or GPX3 or GPX5 or GPX1 | 12427732, 2229017, 25178, 28781, 4209402, 6882790, 7437054
MAR04176 | GSH + H2O -> cys-gly + glutamate | extracellular | 2.3.2.2, 3.4.11.4 | GGT5 or GGT1 or GGTLC2 or GGT7 or GGT2P or GGT6 or GGTLC3 | 1968061, 3511062 Closed in the default model.
MAR03869 | GSSG + H+ + NADH -> 2 GSH + NAD+ | mitochondria | 1.8.1.7 | GSR | 10781871, 12821209, 237878, 31912, 4380255, 8981046, 9621574
MAR04121 | 2 GSH + H2O2 -> GSSG + 2 H2O | mitochondria | 1.11.1.9, 1.11.1.15 | GPX7 or PRDX1 or PRDX6 or PRDX5 or GPX8 or PRDX3 or GPX4 or PRDX2 or GPX2 or GPX6 or GPX3 or GPX5 or GPX1 | 12427732, 2229017, 25178, 28781, 4209402, 6882790, 7437054 Closed in the default model.